One subsystem of AGORA2 Lactobacillus paracasei Zhang, a genome-scale metabolic model of Lactobacillus paracasei Zhang, version 2.01: 8 reactions and 10 genes.
Reactions are grouped by the subsystem they have in other AGORA2 strains.

1. ATP:2-deoxy-5-hydroxymethylcytidine-5-diphosphate phosphotransferase
   2-Deoxy-5-hydroxymethylcytidine-5-diphosphate + ATP ⇌ 2-Deoxy-5-hydroxymethylcytidine-5-triphosphate + ADP  (cytoplasm)
   Genes: WP_003563911.1

2. dCMP deaminase irreversible
   dCMP + H2O + H+ → dUMP + Ammonium  (cytoplasm)
   Genes: LCAZH_RS07080

3. dCTP aminohydrolase (dUMP-forming)
   dCTP + 2 H2O → dUMP + Ammonium + Diphosphate  (cytoplasm)
   Genes: WP_003570376.1 or LCAZH_RS07215

4. Deoxycytidine Deaminase, EC 3.5.4.5
   Deoxycytidine + H2O + H+ → Deoxyuridine + Ammonium  (cytoplasm)
   Genes: LCAZH_RS07215 or WP_003570376.1 or LCAZH_RS07805

5. DUTP Diphosphatase, EC 3.6.1.-, 3.6.1.23, 3.6.1.9
   dUTP + H2O → dUMP + H+ + Diphosphate  (cytoplasm)
   Genes: LCAZH_RS10910 or LCAZH_RS04195 or WP_013245556.1

6. Cytidine Deaminase, EC 3.5.4.5
   Cytidine + H2O + H+ → Ammonium + Uridine  (cytoplasm)
   Genes: LCAZH_RS07215 or WP_003570376.1 or LCAZH_RS07805

7. Pyrimidine-Nucleoside Phosphorylase (Uracil), EC 2.4.2.2, 2.4.2.3
   phosphate + Uridine ⇌ alpha-D-Ribose 1-phosphate + uracil  (cytoplasm)
   Genes: WP_012491876.1 or LCAZH_RS10315

8. pyrimidine nucleoside phosphorylase cytosine, EC 2.4.2.2
   cytosine + alpha-D-Ribose 1-phosphate ⇌ Cytidine + phosphate  (cytoplasm)
   Genes: WP_012491876.1 or LCAZH_RS10315

Subsystem: Pyrimidine catabolism